One subsystem of Faecimonas_sp017886705_corn_gapFilled_adapted (ParkinsonLab/Chicken_microbiome), a genome-scale metabolic model of an organism or community that the file does not name: 11 reactions and 2 genes.

- Phosphate + Adenosine <=> Ribose 1-phosphate + Adenine in the cytosol. Adenosine:phosphate alpha-D-ribosyltransferase (EC 2.4.2.1), encoded by k141_213_29433_30143.
- Phosphate + Deoxyadenosine <=> Adenine + deoxyribose-1-phosphate in the cytosol. Deoxyadenosine:orthophosphate ribosyltransferase (EC 2.4.2.1), encoded by k141_213_29433_30143.
- Phosphate + Deoxyguanosine <=> deoxyribose-1-phosphate + Guanine in the cytosol. Deoxyguanosine:orthophosphate ribosyltransferase (EC 2.4.2.2, 2.4.2.4), encoded by k141_213_29433_30143 or k141_214_38400_39578.
- Phosphate + Guanosine <=> Ribose 1-phosphate + Guanine in the cytosol. guanosine:phosphate alpha-D-ribosyltransferase (EC 2.4.2.1), encoded by k141_213_29433_30143.
- Phosphate + Inosine <=> Ribose 1-phosphate + HYXN in the cytosol. inosine:phosphate alpha-D-ribosyltransferase (EC 2.4.2.1), encoded by k141_213_29433_30143.
- Phosphate + Deoxyinosine <=> deoxyribose-1-phosphate + HYXN in the cytosol. Deoxyinosine:orthophosphate ribosyltransferase (EC 2.4.2.2, 2.4.2.4), encoded by k141_213_29433_30143 or k141_214_38400_39578.
- Phosphate + Deoxyuridine <=> Uracil + deoxyribose-1-phosphate in the cytosol. deoxyuridine:orthophosphate 2-deoxy-D-ribosyltransferase (EC 2.4.2.2, 2.4.2.4), encoded by k141_213_29433_30143 or k141_214_38400_39578.
- Phosphate + Nebularine <=> Ribose 1-phosphate + Purine in the cytosol. purine-nucleoside:phosphate ribosyltransferase (EC 2.4.2.1), encoded by k141_213_29433_30143.
- Phosphate + N-Ribosylnicotinamide => H+ + Ribose 1-phosphate + Nicotinamide in the cytosol. N-Ribosylnicotinamide:orthophosphate ribosyltransferase (EC 2.4.2.1), encoded by k141_213_29433_30143.
- Phosphate + Nicotinate D-ribonucleoside => H+ + Ribose 1-phosphate + Niacin in the cytosol. Nicotinate D-ribonucleoside:orthophosphate ribosyltransferase (EC 2.4.2.1), encoded by k141_213_29433_30143.
- Phosphate + Xanthosine => Ribose 1-phosphate + XAN in the cytosol. Xanthosine:orthophosphate ribosyltransferase (EC 2.4.2.1), encoded by k141_213_29433_30143.

Genes: k141_213_29433_30143, k141_214_38400_39578

Subsystem: inosine 5'-phosphate degradation